Fatty Acid Degradation in an organism or community that the file does not name
Subsystem of 793_or_mb1_mdr_rdr_dp_mb2_lib_bz_fix (JorgeAEP/JorgeEspejel_MasterThesis), a genome-scale metabolic model of an organism or community that the file does not name. It holds 7 reactions and 8 genes.
The model file names no subsystems; reactions are grouped by the subsystem or pathway that their identifiers have in BiGG, VMH, KEGG or MetaCyc, so a group may be only a fragment of its pathway.

reaction | equation | compartment | EC | gene rule | PMID
Acyl-CoA dehydrogenase (butanoyl-CoA) | Crotonoyl-CoA + H+ + NADH => Butanoyl-CoA + NAD+ | cytosol | 1.3.1.44, 1.3.1.9, 1.3.99.2 | COIDJP_02084 or COIDJP_05149 | -
Acyl-CoA dehydrogenase (hexanoyl-CoA) | H+ + Trans-Hex-2-enoyl-CoA + NADH <=> Hexanoyl-CoA (n-C6:0CoA) + NAD+ | cytosol | 1.3.1.44 | COIDJP_02084 | -
Acyl-CoA dehydrogenase (octanoyl-CoA) | NAD+ + Octanoyl-CoA (n-C8:0CoA) <=> H+ + NADH + Trans-Oct-2-enoyl-CoA | cytosol | 1.3.99.3 | COIDJP_02084 | -
Fatty acid  CoA ligase  tetradecanoate | ATP + CoA + Tetradecanoate (n-C14:0) => AMP + Diphosphate + Tetradecanoyl-CoA (n-C14:0CoA) | cytosol | - | COIDJP_00268 or COIDJP_00269 or COIDJP_02514 | -
Acyl-CoA dehydrogenase (tetradecanoyl-CoA) | NAD+ + Tetradecanoyl-CoA (n-C14:0CoA) <=> H+ + NADH + Trans-Tetradec-2-enoyl-CoA | cytosol | 1.3.99.3 | COIDJP_02084 | -
3 hydroxyacyl CoA dehydratase  3 hydroxybutanoyl CoA | (S)-3-Hydroxybutanoyl-CoA <=> (R)-3-Hydroxybutyryl-CoA | cytosol | - | COIDJP_00767 or COIDJP_00885 | -
R hydroxy acyl CoA thioesterase  C40 | (R)-3-Hydroxybutyryl-CoA + H2O => (R)-3-Hydroxybutanoate + CoA + H+ | cytosol | - | COIDJP_06125 | -

Genes: COIDJP_02084, COIDJP_05149, COIDJP_00268, COIDJP_00269, COIDJP_02514, COIDJP_00767, COIDJP_00885, COIDJP_06125